One subsystem of 100176.0 (lanl/friendlyNets), a genome-scale metabolic model of Papillibacter cinnamivorans: 10 reactions and 31 genes.
The model file names no subsystems; reactions are grouped by the subsystem or pathway that their identifiers have in BiGG, VMH, KEGG or MetaCyc, so a group may be only a fragment of its pathway.

1. Octanoyl-CoA:oxygen 2-oxidoreductase, EC 1.3.3.6, 1.3.99.-, 1.3.99.13
   FAD + Octanoyl-CoA + H+ ⇌ FADH2 + (2E)-Octenoyl-CoA  (cytosol)
   Genes: SMC91116.1 or SMC48409.1 or SMC79764.1 or SMC82750.1 or SMC49159.1

2. (S)-3-Hydroxybutanoyl-CoA:NAD+ oxidoreductase, EC 1.1.1.211, 1.1.1.35
   NAD + (S)-3-Hydroxybutyryl-CoA ⇌ NADH + H+ + Acetoacetyl-CoA  (cytosol)
   Genes: SMC81951.1 or SMC82599.1 or SMC34190.1 or SMC73615.1 or SMC83725.1 or SMC87708.1 or SMC77110.1 or SMC64909.1 or SMC77537.1 or SMC73570.1 or SMC79376.1 or SMC55256.1 or SMC72754.1 or SMC77097.1 or SMC64983.1 or SMC82763.1 or SMC49146.1 or SMC87708.1 or SMC49176.1 or SMC73620.1 or SMC82670.1 or SMC82609.1

3. Acetyl-CoA:acetyl-CoA C-acetyltransferase, EC 2.3.1.9
   2 Acetyl-CoA ⇌ CoA + Acetoacetyl-CoA  (cytosol)
   Genes: SMC79453.1 or SMC47519.1 or SMC82613.1 or SMC73559.1 or SMC53553.1 or SMC79453.1 or SMC47519.1 or SMC82613.1 or SMC73559.1 or SMC53553.1

4. Lauroyl-CoA:(acceptor) 2,3-oxidoreductase, EC 1.3.3.6, 1.3.99.-, 1.3.99.13
   Lauroyl-CoA + FAD + H+ ⇌ (2E)-Dodecenoyl-CoA + FADH2  (cytosol)
   Genes: SMC91116.1 or SMC48409.1 or SMC79764.1 or SMC82750.1 or SMC49159.1

5. Decanoyl-CoA:(acceptor) 2,3-oxidoreductase, EC 1.3.3.6, 1.3.99.-, 1.3.99.13
   Decanoyl-CoA + FAD + H+ ⇌ FADH2 + (2E)-Decenoyl-CoA  (cytosol)
   Genes: SMC91116.1 or SMC48409.1 or SMC79764.1 or SMC82750.1 or SMC49159.1

6. (S)-3-Hydroxybutanoyl-CoA 3-epimerase, EC 5.1.2.3
   (S)-3-Hydroxybutyryl-CoA ⇌ (R)-3-Hydroxybutanoyl-CoA  (cytosol)
   Genes: SMC87708.1

7. Palmitoyl-CoA:oxygen 2-oxidoreductase, EC 1.3.3.6, 1.3.8.9, 1.3.99.-
   Palmitoyl-CoA + FAD + H+ ⇌ FADH2 + (2E)-Hexadecenoyl-CoA  (cytosol)
   Genes: SMC91116.1 or SMC48409.1 or SMC79764.1 or SMC82750.1 or SMC49159.1

8. Hexanoyl-CoA:(acceptor) 2,3-oxidoreductase, EC 1.3.3.6, 1.3.8.1, 1.3.99.-
   FAD + H+ + Hexanoyl-CoA ⇌ (2E)-Hexenoyl-CoA + FADH2  (cytosol)
   Genes: SMC91116.1 or SMC48409.1 or SMC79764.1 or SMC82750.1 or SMC49159.1

9. (S)-3-Hydroxybutanoyl-CoA hydro-lyase, EC 4.2.1.-, 4.2.1.17, 4.2.1.55
   (S)-3-Hydroxybutyryl-CoA ⇌ H2O + Crotonyl-CoA  (cytosol)
   Genes: SMC79376.1 or SMC55256.1 or SMC72754.1 or SMC77097.1 or SMC64983.1 or SMC82763.1 or SMC49146.1 or SMC87708.1 or SMC49176.1 or SMC73620.1 or SMC82670.1

10. Butanoyl-CoA:oxygen 2-oxidoreductase, EC 1.3.3.6, 1.3.8.1, 1.3.99.-
   Crotonyl-CoA + FADH2 → FAD + H+ + Butyryl-CoA  (cytosol)
   Genes: SMC91116.1 or SMC48409.1 or SMC79764.1 or SMC82750.1 or SMC49159.1

Subsystem: Fatty Acid Degradation